Homologous recombination - Alteromonas sp. RW2A1
KEGG pathway altr03440
Organism: Alteromonas sp. RW2A1 (Prokaryotes > Bacteria > other Gammaproteobacteria > Alteromonas)
Genes are placed on KEGG's reference pathway by orthology. The organism may not use every step.
Class: Genetic Information Processing > Replication and repair

## Genes
  BM528_03450: single-stranded-DNA-specific exonuclease RecJ [K07462; EC 3.1.-.-]
  BM528_01100: single-stranded DNA-binding protein [K03111]
  BM528_09195: single-stranded DNA-binding protein [K03111]
  BM528_00015: DNA replication protein RecF [K03629]
  BM528_03460: DNA repair protein RecO [K03584]
  BM528_07235: recombination protein RecR [K06187]
  BM528_04175: recombinase RecA [K03553]
  BM528_00085: DNA polymerase I [K02335; EC 2.7.7.7]
  BM528_08200: Holliday junction DNA helicase RuvA [K03550]
  BM528_08195: Holliday junction DNA helicase RuvB [K03551; EC 5.6.2.4]
  BM528_08205: crossover junction endodeoxyribonuclease RuvC [K01159; EC 3.1.21.10]
  BM528_00740: ATP-dependent DNA helicase RecG [K03655; EC 5.6.2.4]
  BM528_10910: exodeoxyribonuclease V subunit beta [K03582; EC 3.1.11.5]
  BM528_10915: exodeoxyribonuclease V subunit gamma [K03583; EC 3.1.11.5]
  BM528_02925: hypothetical protein [K03581; EC 3.1.11.5]
  BM528_10905: exodeoxyribonuclease V subunit alpha [K03581; EC 3.1.11.5]
  BM528_04520: DNA polymerase III subunit alpha [K02337; EC 2.7.7.7]
  BM528_00010: DNA polymerase III subunit beta [K02338; EC 2.7.7.7]
  BM528_07250: DNA polymerase III subunit gamma/tau [K02343; EC 2.7.7.7]
  BM528_06100: DNA polymerase III subunit delta [K02340; EC 2.7.7.7]
  BM528_05885: DNA polymerase III subunit delta [K02341; EC 2.7.7.7]
  BM528_06360: DNA polymerase III subunit epsilon [K02342; EC 2.7.7.7]
  BM528_08910: DNA polymerase III subunit epsilon [K02342; EC 2.7.7.7]
  BM528_12645: hypothetical protein [K02342; EC 2.7.7.7]
  BM528_15545: DNA polymerase III subunit epsilon [K02342; EC 2.7.7.7]
  BM528_14675: DNA polymerase III subunit chi [K02339; EC 2.7.7.7]
  BM528_16250: primosomal protein N' [K04066; EC 5.6.2.4]
  BM528_17230
